Pathway: Lipopolysaccharide biosynthesis - Alteromonas mediterranea UM4b
KEGG pathway amad00540
Organism: Alteromonas mediterranea UM4b (Prokaryotes > Bacteria > other Gammaproteobacteria > Alteromonas)
Genes are placed on KEGG's reference pathway by orthology. The organism may not use every step.
Class: Metabolism > Glycan biosynthesis and metabolism

KDO2-lipid A biosynthesis, Raetz pathway, LpxL-LpxM type (module M00060, partly present):
1) UDP-N-acetyl-alpha-D-glucosamine => UDP-3-O-(3-hydroxytetradecanoyl)-N-acetylglucosamine. (3R)-3-Hydroxytetradecanoyl-[acyl-carrier protein] + UDP-N-acetyl-alpha-D-glucosamine <=> Acyl-carrier protein + UDP-3-O-(3-hydroxytetradecanoyl)-N-acetylglucosamine (R04567, EC 2.3.1.129). Catalysed by UDP-N-acetylglucosamine acyltransferase: I636_04880.
2) UDP-3-O-(3-hydroxytetradecanoyl)-N-acetylglucosamine => UDP-3-O-(3-hydroxytetradecanoyl)-D-glucosamine. UDP-3-O-(3-hydroxytetradecanoyl)-N-acetylglucosamine + H2O <=> UDP-3-O-(3-hydroxytetradecanoyl)-D-glucosamine + Acetate (R04587, EC 3.5.1.108). Catalysed by UDP-3-O-[3-hydroxymyristoyl] N-acetylglucosamine deacetylase: lpxC (I636_14485).
3) UDP-3-O-(3-hydroxytetradecanoyl)-D-glucosamine => UDP-2,3-bis(3-hydroxytetradecanoyl)glucosamine. UDP-3-O-(3-hydroxytetradecanoyl)-D-glucosamine + (3R)-3-Hydroxytetradecanoyl-[acyl-carrier protein] <=> UDP-2,3-bis(3-hydroxytetradecanoyl)glucosamine + Acyl-carrier protein (R04550, EC 2.3.1.191). Catalysed by UDP-3-O-[3-hydroxymyristoyl] glucosamine N-acyltransferase: I636_12985.
4) UDP-2,3-bis(3-hydroxytetradecanoyl)glucosamine => Lipid X. UDP-2,3-bis(3-hydroxytetradecanoyl)glucosamine + H2O <=> UMP + Lipid X (R04549, EC 3.6.1.54). Catalysed by UDP-2,3-diacylglucosamine hydrolase: I636_12170.
5) UDP-2,3-bis(3-hydroxytetradecanoyl)glucosamine + Lipid X => Lipid A disaccharide. UDP-2,3-bis(3-hydroxytetradecanoyl)glucosamine + Lipid X <=> UDP + Lipid A disaccharide (R04606, EC 2.4.1.182). Catalysed by lipid-A-disaccharide synthase: I636_04885.
6) Lipid A disaccharide => 2,3,2'3'-Tetrakis(3-hydroxytetradecanoyl)-D-glucosaminyl-1,6-beta-D-glucosamine 1,4'-bisphosphate. ATP + Lipid A disaccharide <=> ADP + 2,3,2'3'-Tetrakis(3-hydroxytetradecanoyl)-D-glucosaminyl-1,6-beta-D-glucosamine 1,4'-bisphosphate (R04657, EC 2.7.1.130). Catalysed by tetraacyldisaccharide 4'-kinase: I636_09815.
7) 2,3,2'3'-Tetrakis(3-hydroxytetradecanoyl)-D-glucosaminyl-1,6-beta-D-glucosamine 1,4'-bisphosphate => 3-Deoxy-D-manno-octulosonyl-lipid IV(A). 2,3,2'3'-Tetrakis(3-hydroxytetradecanoyl)-D-glucosaminyl-1,6-beta-D-glucosamine 1,4'-bisphosphate + CMP-3-deoxy-D-manno-octulosonate <=> 3-Deoxy-D-manno-octulosonyl-lipid IV(A) + CMP (R04658, EC 2.4.99.12). Catalysed by 3-deoxy-D-manno-octulosonic-acid transferase: I636_02090.
8) 3-Deoxy-D-manno-octulosonyl-lipid IV(A) => KDO2-lipid IVA. 3-Deoxy-D-manno-octulosonyl-lipid IV(A) + CMP-3-deoxy-D-manno-octulosonate <=> KDO2-lipid IVA + CMP (R05074, EC 2.4.99.13). Catalysed by 3-deoxy-D-manno-octulosonic-acid transferase: I636_02090.
9) KDO2-lipid IVA => Lauroyl-KDO2-lipid IV(A). Dodecanoyl-[acyl-carrier protein] + KDO2-lipid IVA <=> Lauroyl-KDO2-lipid IV(A) + Acyl-carrier protein (R05146, EC 2.3.1.241). Catalysed by Kdo2-lipid IVA lauroyltransferase/acyltransferase: I636_13830.
10) Lauroyl-KDO2-lipid IV(A) => KDO2-lipid A. Reaction R05075. No gene is listed for this step.

Further reactions:
1-Dephospho-KDO2-lipid A => 1-PEtN-KDO2-lipid A. Phosphatidylethanolamine + 1-Dephospho-KDO2-lipid A <=> Diacylglycerol + 1-PEtN-KDO2-lipid A (R12202, EC 2.7.8.43). Catalysed by lipid A ethanolaminephosphotransferase: I636_01645.
Lipid IVB => Deacyl-lipid IVB. Lipid IVB + H2O <=> Deacyl-lipid IVB + (R)-3-Hydroxymyristic acid (R12198, EC 3.1.1.-). Catalysed by lipid A 3-O-deacylase: I636_00160.
2,3,2'3'-Tetrakis(3-hydroxytetradecanoyl)-D-glucosaminyl-1,6-beta-D-glucosamine 1,4'-bisphosphate => Deacyl-lipid IVA. 2,3,2'3'-Tetrakis(3-hydroxytetradecanoyl)-D-glucosaminyl-1,6-beta-D-glucosamine 1,4'-bisphosphate + H2O <=> Deacyl-lipid IVA + (R)-3-Hydroxymyristic acid (R12199, EC 3.1.1.-). Catalysed by lipid A 3-O-deacylase: I636_00160.
3-Deoxy-D-manno-octulosonyl-lipid IV(A) => 4-O-Phospho-alpha-Kdo-(2->6)-lipid IVA. 3-Deoxy-D-manno-octulosonyl-lipid IV(A) + ATP <=> 4-O-Phospho-alpha-Kdo-(2->6)-lipid IVA + ADP (R09767, EC 2.7.1.166). Catalysed by 3-deoxy-D-manno-octulosonic acid kinase: I636_00280.
KDO2-lipid A => KDO2-lipid A 1-(2-aminoethyl diphosphate). Phosphatidylethanolamine + KDO2-lipid A <=> Diacylglycerol + KDO2-lipid A 1-(2-aminoethyl diphosphate) (R11555, EC 2.7.8.43). Catalysed by lipid A ethanolaminephosphotransferase: I636_01645.
KDO2-lipid A 1-(2-aminoethyl diphosphate) => KDO2-lipid A 1,4'-bis(2-aminoethyl diphosphate). Phosphatidylethanolamine + KDO2-lipid A 1-(2-aminoethyl diphosphate) <=> Diacylglycerol + KDO2-lipid A 1,4'-bis(2-aminoethyl diphosphate) (R11557, EC 2.7.8.43). Catalysed by lipid A ethanolaminephosphotransferase: I636_01645.
Octadecanoyl-[acyl-carrier protein] + H. pylori KDO2-lipid IVA <=> Stearoyl-KDO2-lipid IVA + Acyl-carrier protein (R12193, EC 2.3.1.-). Catalysed by Kdo2-lipid IVA lauroyltransferase/acyltransferase: I636_13830.
3-Deoxy-D-manno-octulosonyl-lipid IV(A) + CMP-3-deoxy-D-manno-octulosonate <=> Di[3-deoxy-D-manno-octulosonyl]-lipid IV(A) + CMP (R06285, EC 2.4.99.13). Catalysed by 3-deoxy-D-manno-octulosonic-acid transferase: I636_02090.

Other genes on the map:
I636_02085: lipopolysaccharide heptosyltransferase-1 [K02841; EC 2.4.99.23]
